AGORA2 Escherichia coli EC1848: Inositol phosphate metabolism
Organism: Escherichia coli EC1848
11 reactions and 10 genes.

- H2O + 1-phosphatidyl-1D-myo-inositol 3,4-bisphosphate(5-) -> 1-phosphatidyl-1D-myo-inositol 3-phosphate(3-) + phosphate in the cytosol. 1-Phosphatidyl-1D-Myo-Inositol-3, 4-Bisphosphate 4-Phosphohydrolase (EC 3.1.3.66), encoded by BC05_RS24780.
- ATP + 1D-myo-inositol 1,4,5-trisphosphate(6-) -> ADP + H+ + 1D-myo-inositol 1,3,4,5-tetrakisphosphate(8-) in the cytosol. Inositol-1, 4, 5-Trisphosphate 3-Kinase, encoded by WP_000570541.1 or BC05_RS19195.
- H2O + 1D-myo-inositol 1,3,4,5-tetrakisphosphate(8-) -> 1D-myo-inositol 1,3,4-trisphosphate(6-) + phosphate in the cytosol. Inositol-1, 3, 4, 5-Trisphosphate 5-Phosphatase, encoded by WP_000589487.1.
- H2O + 1D-myo-inositol 1,4,5-trisphosphate(6-) -> (1R,2R,3R,4R,5R,6S)-2,3,5,6-tetrahydroxy-4-(phosphonatooxy)cyclohexyl phosphate + phosphate in the cytosol. Inositol-1, 4, 5-Trisphosphate 5-Phosphatase, encoded by WP_000589487.1.
- H2O + 1D-myo-inositol 1-phosphate(2-) -> myo-inositol + phosphate in the cytosol. Myo-Inositol 1-Phosphatase (EC 3.1.3.25), encoded by BC05_RS08550.
- H2O + 1D-myo-Inositol 3,4-bisphosphate -> 1D-myo-inositol 3-phosphate(2-) + phosphate in the cytosol. Inositol-3, 4-Bisphosphate 4-Phosphatase (EC 3.1.3.66), encoded by BC05_RS24780.
- H2O + 1D-myo-inositol 3-phosphate(2-) -> myo-inositol + phosphate in the cytosol. Myo-Inositol 3-Phosphatase (EC 3.1.3.25), encoded by BC05_RS08550.
- H2O + 1D-myo-inositol 4-phosphate(2-) -> myo-inositol + phosphate in the cytosol. Myo-Inositol 4-Phosphatase (EC 3.1.3.25), encoded by BC05_RS08550.
- H2O + myo-inositol hexakisphosphate(12-) <-> myo-inositol 1,3,4,5,6-pentakisphosphate(10-) + phosphate in the cytosol. myo-Inositol-hexakisphosphate 6-phosphohydrolase, encoded by BC05_RS24060 or WP_001132955.1.
- H2O + 1-phosphatidyl-1D-myo-inositol 3,4,5-trisphosphate(7-) <-> phosphatidylinositol 4,5-bisphosphate + phosphate in the cytosol. Phosphatidylinositol-3,4,5-trisphosphate 3-phosphohydrolase, encoded by WP_000491488.1.
- ATP + 1-phosphatidyl-1D-myo-inositol 4-phosphate(3-) <-> ADP + H+ + phosphatidylinositol 4,5-bisphosphate in the cytosol. ATP:1-phosphatidyl-1D-myo-inositol-4-phosphate 5-phosphotransferase, encoded by WP_000818618.1 or WP_000193393.1.

Genes: BC05_RS24780, WP_000589487.1, WP_000570541.1, BC05_RS19195, BC05_RS08550, BC05_RS24060, WP_001132955.1, WP_000491488.1, WP_000818618.1, WP_000193393.1